Path2Models BMID000000140578: Sulfur metabolism
Organism: Mycobacterium sp. (strain Spyr1)
12 reactions and 14 genes.
The model assigns no subsystems; reactions are grouped by the KEGG pathway of their KEGG reaction, so a group may be only a fragment of its pathway. Arrows are two-way because the pipeline did not curate directions.

1. O3-acetyl-L-serine:hydrogen-sulfide 2-amino-2-carboxyethyltransferase, EC 2.5.1.47, 2.5.1.49, 2.5.1.65, 4.2.99.8
   acetate + L-cysteine zwitterion ⇌ O-acetyl-L-serine zwitterion + hydrogen sulfide  (intracellular)
   Genes: Mspyr1_17870 or Mspyr1_48150 or Mspyr1_52450 or Mspyr1_54570
   KEGG R00897

2. O4-succinyl-L-homoserine:hydrogen sulfide S-(3-amino-3-carboxypropyl)transferase, EC 2.5.1.-, 2.5.1.48, 4.2.99.9
   O-succinyl-L-homoserinate(1-) + hydrogen sulfide ⇌ homocysteine zwitterion + succinate(2-)  (intracellular)
   Genes: Mspyr1_05580 or Mspyr1_14700
   KEGG R01288

3. Taurine, 2-oxoglutarate:O2 oxidoreductase (sulfite-forming), EC 1.14.11.17
   CO(2) + ammonioacetaldehyde + succinate(2-) + HSO(3)(-) ⇌ 2-oxoglutarate + taurine + dioxygen  (intracellular)
   Genes: Mspyr1_24230
   KEGG R05320

4. Hydrogen-sulfide:ferredoxin oxidoreductase, EC 1.8.7.1
   8 H(+) + 3 reduced ferredoxin + HSO(3)(-) ⇌ 3 oxidized ferredoxin + 3 H2O + hydrogen sulfide  (intracellular)
   Genes: Mspyr1_21230 or Mspyr1_04100
   KEGG R00859

5. hydrogen-sulfide:NADP+ oxidoreductase, EC 1.8.1.2, 1.8.2.2
   3 H2O + 3 NADP(+) + hydrogen sulfide ⇌ 3 H(+) + 3 NADPH + HSO(3)(-)  (intracellular)
   Genes: Mspyr1_04100 or Mspyr1_21230
   KEGG R00858

6. adenosine 3',5'-bisphosphate,sulfite:oxidized-thioredoxin oxidoreductase (3'-phosphoadenosine-5'-phosphosulfate -forming), EC 1.8.4.8
   H(+) + thioredoxin disulfide + adenosine 3',5'-bisphosphate + HSO(3)(-) ⇌ thioredoxin + 3'-phosphoadenosine-5'-phosphosulfate  (intracellular)
   Genes: Mspyr1_21220
   KEGG R02021

7. ATP:adenylylsulfate 3'-phosphotransferase, EC 2.7.1.25
   H(+) + 3'-phosphoadenosine-5'-phosphosulfate + ADP ⇌ adenosine 5'-phosphosulfate + ATP  (intracellular)
   Genes: Mspyr1_17030 or Mspyr1_17040 or Mspyr1_23630
   KEGG R00509

8. ATP:sulfate adenylyltransferase, EC 2.7.7.4
   H(+) + ATP + sulfate ⇌ diphosphate(3-) + adenosine 5'-phosphosulfate  (intracellular)
   Genes: Mspyr1_17020 or Mspyr1_17030
   KEGG R00529

9. 3'-Phospho-5'-adenylyl sulfate 3'-phosphohydrolase, EC 3.1.3.7
   H2O + 3'-phosphoadenosine-5'-phosphosulfate ⇌ adenosine 5'-phosphosulfate + phosphate  (intracellular)
   Genes: Mspyr1_17040 or Mspyr1_23630 or Mspyr1_17030
   KEGG R00508

10. ADP:sulfate adenylyltransferase, EC 2.7.7.5
   H(+) + sulfate + ADP ⇌ adenosine 5'-phosphosulfate + phosphate  (intracellular)
   Genes: Mspyr1_17020 or Mspyr1_17030
   KEGG R00530

11. Adenylylsulfate sulfohydrolase, EC 3.6.2.1
   H2O + adenosine 5'-phosphosulfate ⇌ 2 H(+) + AMP + sulfate  (intracellular)
   Genes: Mspyr1_17020 or Mspyr1_17030
   KEGG R00531

12. hydrogen-sulfide:acceptor oxidoreductase, EC 1.8.99.1
   3 H2O + hydrogen sulfide + an oxidized electron acceptor ⇌ 6 H(+) + AH2 + HSO(3)(-)  (intracellular)
   Genes: Mspyr1_04100 or Mspyr1_21230
   KEGG R00861